Metabolic pathways - Hartmannibacter diazotrophicus (part 1 of 9)
KEGG pathway hdi01100
Organism: Hartmannibacter diazotrophicus (Prokaryotes > Bacteria > Alphaproteobacteria > Hartmannibacter)
Derived from the reference map by orthology, which does not show that the pathway is active here.
Class: Pathway map

[Fatty acid biosynthesis, elongation (module M00083, complete in this genome)]
(1) Acetyl-[acyl-carrier protein] + Malonyl-[acyl-carrier protein] <=> Acetoacetyl-[acp]. Acetyl-[acyl-carrier protein] + Malonyl-[acyl-carrier protein] <=> Acetoacetyl-[acp] + CO2 + Acyl-carrier protein (R04355, EC 2.3.1.179, 2.3.1.41). Catalysed by 3-oxoacyl-[acyl-carrier-protein] synthase I: fabB (HDIA_4402); 3-oxoacyl-[acyl-carrier-protein] synthase II: fabF (HDIA_1820).
(2) Acetoacetyl-[acp] <=> (3R)-3-Hydroxybutanoyl-[acyl-carrier protein]. (3R)-3-Hydroxybutanoyl-[acyl-carrier protein] + NADP+ <=> Acetoacetyl-[acp] + NADPH + H+ (R04533, EC 1.1.1.100). Catalysed by 3-oxoacyl-[acyl-carrier protein] reductase: fabG_1 (HDIA_0210), fabG_3 (HDIA_0386), fabG_11 (HDIA_1637), fabG_12 (HDIA_1703), fabG_13 (HDIA_1818), fabG_16 (HDIA_2609), fabG_19 (HDIA_3273), HDIA_3936, fabG_22 (HDIA_4211), fabG_24 (HDIA_4424).
(3) (3R)-3-Hydroxybutanoyl-[acyl-carrier protein] <=> But-2-enoyl-[acyl-carrier protein]. (3R)-3-Hydroxybutanoyl-[acyl-carrier protein] <=> But-2-enoyl-[acyl-carrier protein] + H2O (R04428, EC 4.2.1.59). Catalysed by 3-hydroxyacyl-[acyl-carrier protein] dehydratase / trans-2-decenoyl-[acyl-carrier protein] isomerase: fabA (HDIA_4403); 3-hydroxyacyl-[acyl-carrier-protein] dehydratase: fabZ (HDIA_1404).
(4) But-2-enoyl-[acyl-carrier protein] <=> Butyryl-[acp]. Butyryl-[acp] + NAD+ <=> But-2-enoyl-[acyl-carrier protein] + NADH + H+ (R04429, EC 1.3.1.9). Catalysed by enoyl-[acyl-carrier protein] reductase I: fabI_1 (HDIA_1202), fabI_2 (HDIA_1597), fabI_3 (HDIA_4401). Alternatively: Butyryl-[acp] + NADP+ <=> But-2-enoyl-[acyl-carrier protein] + NADPH + H+ (R04430, EC 1.3.1.10). Catalysed by enoyl-[acyl-carrier protein] reductase I: fabI_1, fabI_2, fabI_3.
(5) Butyryl-[acp] + Malonyl-[acyl-carrier protein] <=> 3-Oxohexanoyl-[acp]. Butyryl-[acp] + Malonyl-[acyl-carrier protein] <=> 3-Oxohexanoyl-[acp] + CO2 + Acyl-carrier protein (R04952, EC 2.3.1.179, 2.3.1.41). Catalysed by 3-oxoacyl-[acyl-carrier-protein] synthase I: fabB; 3-oxoacyl-[acyl-carrier-protein] synthase II: fabF.
(6) 3-Oxohexanoyl-[acp] <=> (3R)-3-Hydroxyhexanoyl-[acyl-carrier protein]. (3R)-3-Hydroxyhexanoyl-[acyl-carrier protein] + NADP+ <=> 3-Oxohexanoyl-[acp] + NADPH + H+ (R04953, EC 1.1.1.100). Catalysed by 3-oxoacyl-[acyl-carrier protein] reductase: fabG_1, fabG_3, fabG_11, fabG_12, fabG_13, fabG_16, fabG_19, HDIA_3936, fabG_22, fabG_24.
(7) (3R)-3-Hydroxyhexanoyl-[acyl-carrier protein] <=> trans-Hex-2-enoyl-[acp]. (3R)-3-Hydroxyhexanoyl-[acyl-carrier protein] <=> trans-Hex-2-enoyl-[acp] + H2O (R04954, EC 4.2.1.59). Catalysed by 3-hydroxyacyl-[acyl-carrier protein] dehydratase / trans-2-decenoyl-[acyl-carrier protein] isomerase: fabA; 3-hydroxyacyl-[acyl-carrier-protein] dehydratase: fabZ.
(8) trans-Hex-2-enoyl-[acp] <=> Hexanoyl-[acp]. Hexanoyl-[acp] + NAD+ <=> trans-Hex-2-enoyl-[acp] + NADH + H+ (R04955, EC 1.3.1.9). Catalysed by enoyl-[acyl-carrier protein] reductase I: fabI_1, fabI_2, fabI_3. Alternatively: Hexanoyl-[acp] + NADP+ <=> trans-Hex-2-enoyl-[acp] + NADPH + H+ (R04956, EC 1.3.1.10). Catalysed by enoyl-[acyl-carrier protein] reductase I: fabI_1, fabI_2, fabI_3.
(9) Hexanoyl-[acp] + Malonyl-[acyl-carrier protein] <=> 3-Oxooctanoyl-[acp]. Hexanoyl-[acp] + Malonyl-[acyl-carrier protein] <=> 3-Oxooctanoyl-[acp] + CO2 + Acyl-carrier protein (R04957, EC 2.3.1.179, 2.3.1.41). Catalysed by 3-oxoacyl-[acyl-carrier-protein] synthase I: fabB; 3-oxoacyl-[acyl-carrier-protein] synthase II: fabF.
(10) 3-Oxooctanoyl-[acp] <=> (3R)-3-Hydroxyoctanoyl-[acyl-carrier protein]. (3R)-3-Hydroxyoctanoyl-[acyl-carrier protein] + NADP+ <=> 3-Oxooctanoyl-[acp] + NADPH + H+ (R04536, EC 1.1.1.100). Catalysed by 3-oxoacyl-[acyl-carrier protein] reductase: fabG_1, fabG_3, fabG_11, fabG_12, fabG_13, fabG_16, fabG_19, HDIA_3936, fabG_22, fabG_24.
(11) (3R)-3-Hydroxyoctanoyl-[acyl-carrier protein] <=> trans-Oct-2-enoyl-[acp]. (3R)-3-Hydroxyoctanoyl-[acyl-carrier protein] <=> trans-Oct-2-enoyl-[acp] + H2O (R04537, EC 4.2.1.59). Catalysed by 3-hydroxyacyl-[acyl-carrier protein] dehydratase / trans-2-decenoyl-[acyl-carrier protein] isomerase: fabA; 3-hydroxyacyl-[acyl-carrier-protein] dehydratase: fabZ.
(12) trans-Oct-2-enoyl-[acp] <=> Octanoyl-[acp]. Octanoyl-[acp] + NAD+ <=> trans-Oct-2-enoyl-[acp] + NADH + H+ (R04958, EC 1.3.1.9). Catalysed by enoyl-[acyl-carrier protein] reductase I: fabI_1, fabI_2, fabI_3. Alternatively: Octanoyl-[acp] + NADP+ <=> trans-Oct-2-enoyl-[acp] + NADPH + H+ (R04959, EC 1.3.1.10). Catalysed by enoyl-[acyl-carrier protein] reductase I: fabI_1, fabI_2, fabI_3.
(13) Octanoyl-[acp] + Malonyl-[acyl-carrier protein] <=> 3-Oxodecanoyl-[acp]. Octanoyl-[acp] + Malonyl-[acyl-carrier protein] <=> 3-Oxodecanoyl-[acp] + CO2 + Acyl-carrier protein (R04960, EC 2.3.1.179, 2.3.1.41). Catalysed by 3-oxoacyl-[acyl-carrier-protein] synthase I: fabB; 3-oxoacyl-[acyl-carrier-protein] synthase II: fabF.
(14) 3-Oxodecanoyl-[acp] <=> (3R)-3-Hydroxydecanoyl-[acyl-carrier protein]. (3R)-3-Hydroxydecanoyl-[acyl-carrier protein] + NADP+ <=> 3-Oxodecanoyl-[acp] + NADPH (R04534, EC 1.1.1.100). Catalysed by 3-oxoacyl-[acyl-carrier protein] reductase: fabG_1, fabG_3, fabG_11, fabG_12, fabG_13, fabG_16, fabG_19, HDIA_3936, fabG_22, fabG_24.
(15) (3R)-3-Hydroxydecanoyl-[acyl-carrier protein] <=> trans-Dec-2-enoyl-[acp]. (3R)-3-Hydroxydecanoyl-[acyl-carrier protein] <=> trans-Dec-2-enoyl-[acp] + H2O (R04535, EC 4.2.1.59). Catalysed by 3-hydroxyacyl-[acyl-carrier protein] dehydratase / trans-2-decenoyl-[acyl-carrier protein] isomerase: fabA; 3-hydroxyacyl-[acyl-carrier-protein] dehydratase: fabZ.
(16) trans-Dec-2-enoyl-[acp] <=> Decanoyl-[acp]. Decanoyl-[acp] + NAD+ <=> trans-Dec-2-enoyl-[acp] + NADH + H+ (R04961, EC 1.3.1.9). Catalysed by enoyl-[acyl-carrier protein] reductase I: fabI_1, fabI_2, fabI_3. Alternatively: Decanoyl-[acp] + NADP+ <=> trans-Dec-2-enoyl-[acp] + NADPH + H+ (R04962, EC 1.3.1.10). Catalysed by enoyl-[acyl-carrier protein] reductase I: fabI_1, fabI_2, fabI_3.
(17) Decanoyl-[acp] + Malonyl-[acyl-carrier protein] <=> 3-Oxododecanoyl-[acp]. Decanoyl-[acp] + Malonyl-[acyl-carrier protein] <=> 3-Oxododecanoyl-[acp] + CO2 + Acyl-carrier protein (R04963, EC 2.3.1.179, 2.3.1.41). Catalysed by 3-oxoacyl-[acyl-carrier-protein] synthase I: fabB; 3-oxoacyl-[acyl-carrier-protein] synthase II: fabF.
(18) 3-Oxododecanoyl-[acp] <=> (3R)-3-Hydroxydodecanoyl-[acyl-carrier protein]. (3R)-3-Hydroxydodecanoyl-[acyl-carrier protein] + NADP+ <=> 3-Oxododecanoyl-[acp] + NADPH + H+ (R04964, EC 1.1.1.100). Catalysed by 3-oxoacyl-[acyl-carrier protein] reductase: fabG_1, fabG_3, fabG_11, fabG_12, fabG_13, fabG_16, fabG_19, HDIA_3936, fabG_22, fabG_24.
(19) (3R)-3-Hydroxydodecanoyl-[acyl-carrier protein] <=> trans-Dodec-2-enoyl-[acp]. (3R)-3-Hydroxydodecanoyl-[acyl-carrier protein] <=> trans-Dodec-2-enoyl-[acp] + H2O (R04965, EC 4.2.1.59). Catalysed by 3-hydroxyacyl-[acyl-carrier protein] dehydratase / trans-2-decenoyl-[acyl-carrier protein] isomerase: fabA; 3-hydroxyacyl-[acyl-carrier-protein] dehydratase: fabZ.
(20) trans-Dodec-2-enoyl-[acp] <=> Dodecanoyl-[acyl-carrier protein]. Dodecanoyl-[acyl-carrier protein] + NAD+ <=> trans-Dodec-2-enoyl-[acp] + NADH + H+ (R04724, EC 1.3.1.9). Catalysed by enoyl-[acyl-carrier protein] reductase I: fabI_1, fabI_2, fabI_3. Alternatively: Dodecanoyl-[acyl-carrier protein] + NADP+ <=> trans-Dodec-2-enoyl-[acp] + NADPH + H+ (R04725, EC 1.3.1.10). Catalysed by enoyl-[acyl-carrier protein] reductase I: fabI_1, fabI_2, fabI_3.
(21) Dodecanoyl-[acyl-carrier protein] + Malonyl-[acyl-carrier protein] <=> 3-Oxotetradecanoyl-[acp]. Dodecanoyl-[acyl-carrier protein] + Malonyl-[acyl-carrier protein] <=> 3-Oxotetradecanoyl-[acp] + CO2 + Acyl-carrier protein (R04726, EC 2.3.1.179, 2.3.1.41). Catalysed by 3-oxoacyl-[acyl-carrier-protein] synthase I: fabB; 3-oxoacyl-[acyl-carrier-protein] synthase II: fabF.
(22) 3-Oxotetradecanoyl-[acp] <=> (3R)-3-Hydroxytetradecanoyl-[acyl-carrier protein]. (3R)-3-Hydroxytetradecanoyl-[acyl-carrier protein] + NADP+ <=> 3-Oxotetradecanoyl-[acp] + NADPH + H+ (R04566, EC 1.1.1.100). Catalysed by 3-oxoacyl-[acyl-carrier protein] reductase: fabG_1, fabG_3, fabG_11, fabG_12, fabG_13, fabG_16, fabG_19, HDIA_3936, fabG_22, fabG_24.
(23) (3R)-3-Hydroxytetradecanoyl-[acyl-carrier protein] <=> trans-Tetradec-2-enoyl-[acp]. (3R)-3-Hydroxytetradecanoyl-[acyl-carrier protein] <=> trans-Tetradec-2-enoyl-[acp] + H2O (R04568, EC 4.2.1.59). Catalysed by 3-hydroxyacyl-[acyl-carrier protein] dehydratase / trans-2-decenoyl-[acyl-carrier protein] isomerase: fabA; 3-hydroxyacyl-[acyl-carrier-protein] dehydratase: fabZ.
(24) trans-Tetradec-2-enoyl-[acp] <=> Tetradecanoyl-[acp]. Tetradecanoyl-[acp] + NAD+ <=> trans-Tetradec-2-enoyl-[acp] + NADH + H+ (R04966, EC 1.3.1.9). Catalysed by enoyl-[acyl-carrier protein] reductase I: fabI_1, fabI_2, fabI_3. Alternatively: Tetradecanoyl-[acp] + NADP+ <=> trans-Tetradec-2-enoyl-[acp] + NADPH + H+ (R04967, EC 1.3.1.10). Catalysed by enoyl-[acyl-carrier protein] reductase I: fabI_1, fabI_2, fabI_3.
(25) Tetradecanoyl-[acp] + Malonyl-[acyl-carrier protein] <=> 3-Oxohexadecanoyl-[acp]. Tetradecanoyl-[acp] + Malonyl-[acyl-carrier protein] <=> 3-Oxohexadecanoyl-[acp] + CO2 + Acyl-carrier protein (R04968, EC 2.3.1.179, 2.3.1.41). Catalysed by 3-oxoacyl-[acyl-carrier-protein] synthase I: fabB; 3-oxoacyl-[acyl-carrier-protein] synthase II: fabF.
(26) 3-Oxohexadecanoyl-[acp] <=> (3R)-3-Hydroxypalmitoyl-[acyl-carrier protein]. (3R)-3-Hydroxypalmitoyl-[acyl-carrier protein] + NADP+ <=> 3-Oxohexadecanoyl-[acp] + NADPH + H+ (R04543, EC 1.1.1.100). Catalysed by 3-oxoacyl-[acyl-carrier protein] reductase: fabG_1, fabG_3, fabG_11, fabG_12, fabG_13, fabG_16, fabG_19, HDIA_3936, fabG_22, fabG_24.
(27) (3R)-3-Hydroxypalmitoyl-[acyl-carrier protein] <=> trans-Hexadec-2-enoyl-[acp]. (3R)-3-Hydroxypalmitoyl-[acyl-carrier protein] <=> trans-Hexadec-2-enoyl-[acp] + H2O (R04544, EC 4.2.1.59). Catalysed by 3-hydroxyacyl-[acyl-carrier protein] dehydratase / trans-2-decenoyl-[acyl-carrier protein] isomerase: fabA; 3-hydroxyacyl-[acyl-carrier-protein] dehydratase: fabZ.
(28) trans-Hexadec-2-enoyl-[acp] <=> Hexadecanoyl-[acp]. Hexadecanoyl-[acp] + NAD+ <=> trans-Hexadec-2-enoyl-[acp] + NADH + H+ (R04969, EC 1.3.1.9). Catalysed by enoyl-[acyl-carrier protein] reductase I: fabI_1, fabI_2, fabI_3. Alternatively: Hexadecanoyl-[acp] + NADP+ <=> trans-Hexadec-2-enoyl-[acp] + NADPH + H+ (R04970, EC 1.3.1.10). Catalysed by enoyl-[acyl-carrier protein] reductase I: fabI_1, fabI_2, fabI_3.

[Reductive pentose phosphate cycle (Calvin cycle) (module M00165, complete in this genome)]
(1) CO2 + D-Ribulose 1,5-bisphosphate <=> 3-Phospho-D-glycerate. D-Ribulose 1,5-bisphosphate + CO2 + H2O <=> 2 3-Phospho-D-glycerate (R00024, EC 4.1.1.39). Catalysed by ribulose-bisphosphate carboxylase large chain: cbbL (HDIA_3859); ribulose-bisphosphate carboxylase small chain: cbxSC (HDIA_3858).
(2) 3-Phospho-D-glycerate <=> 3-Phospho-D-glyceroyl phosphate. ATP + 3-Phospho-D-glycerate <=> ADP + 3-Phospho-D-glyceroyl phosphate (R01512, EC 2.7.2.3). Catalysed by phosphoglycerate kinase: pgk_1 (HDIA_3646), pgk_2 (HDIA_3861).
(3) 3-Phospho-D-glyceroyl phosphate <=> D-Glyceraldehyde 3-phosphate. D-Glyceraldehyde 3-phosphate + Orthophosphate + NAD+ <=> 3-Phospho-D-glyceroyl phosphate + NADH + H+ (R01061, EC 1.2.1.12). Catalysed by glyceraldehyde 3-phosphate dehydrogenase (phosphorylating): gap (HDIA_3644), gap1 (HDIA_3862).
(4) D-Glyceraldehyde 3-phosphate <=> Glycerone phosphate (R01015, EC 5.3.1.1). Catalysed by triosephosphate isomerase (TIM): tpiA (HDIA_1522).
(5) D-Glyceraldehyde 3-phosphate + Glycerone phosphate <=> D-Fructose 1,6-bisphosphate. D-Fructose 1,6-bisphosphate <=> Glycerone phosphate + D-Glyceraldehyde 3-phosphate (R01068, EC 4.1.2.13). Catalysed by fructose-bisphosphate aldolase, class II: fda (HDIA_2211), fbaA (HDIA_3860).
(6) D-Fructose 1,6-bisphosphate <=> D-Fructose 6-phosphate. D-Fructose 1,6-bisphosphate + H2O <=> D-Fructose 6-phosphate + Orthophosphate (R00762, EC 3.1.3.11). Catalysed by fructose-1,6-bisphosphatase I: fbp_1 (HDIA_0045), fbp_2 (HDIA_2208), fbp_3 (HDIA_3865); fructose-1,6-bisphosphatase II / sedoheptulose-1,7-bisphosphatase: glpX (HDIA_2771).
(7) D-Fructose 6-phosphate + D-Glyceraldehyde 3-phosphate <=> D-Erythrose 4-phosphate + D-Xylulose 5-phosphate (R01067, EC 2.2.1.1). Catalysed by transketolase: fas2 (HDIA_0854), dxs_1 (HDIA_0855), tktA_1 (HDIA_2210), tktA_2 (HDIA_3643), tktA_3 (HDIA_3863), tktB (HDIA_P0044), dxs_3 (HDIA_P0045), tktA_4 (HDIA_P0049).
(8) D-Erythrose 4-phosphate + Glycerone phosphate <=> Sedoheptulose 1,7-bisphosphate. Sedoheptulose 1,7-bisphosphate <=> Glycerone phosphate + D-Erythrose 4-phosphate (R01829, EC 4.1.2.13). Catalysed by fructose-bisphosphate aldolase, class II: fda, fbaA.
(9) From the product of step 7: D-Erythrose 4-phosphate + D-Fructose 6-phosphate <=> Sedoheptulose 7-phosphate + D-Glyceraldehyde 3-phosphate. Sedoheptulose 7-phosphate + D-Glyceraldehyde 3-phosphate <=> D-Erythrose 4-phosphate + D-Fructose 6-phosphate (R08575, EC 2.2.1.2). Catalysed by transaldolase: talB (HDIA_4588).
(10) From the product of step 8: Sedoheptulose 1,7-bisphosphate <=> Sedoheptulose 7-phosphate. Sedoheptulose 1,7-bisphosphate + H2O <=> Sedoheptulose 7-phosphate + Orthophosphate (R01845, EC 3.1.3.11, 3.1.3.37). Catalysed by fructose-1,6-bisphosphatase II / sedoheptulose-1,7-bisphosphatase: glpX.
(11) Sedoheptulose 7-phosphate + D-Glyceraldehyde 3-phosphate <=> D-Ribose 5-phosphate + D-Xylulose 5-phosphate (R01641, EC 2.2.1.1). Catalysed by transketolase: fas2, dxs_1, tktA_1, tktA_2, tktA_3, tktB, dxs_3, tktA_4.
(12) D-Ribose 5-phosphate <=> D-Ribulose 5-phosphate (R01056, EC 5.3.1.6). Catalysed by ribose 5-phosphate isomerase A: rpiA (HDIA_2839).
(13) From the product of step 11: D-Xylulose 5-phosphate <=> D-Ribulose 5-phosphate. D-Ribulose 5-phosphate <=> D-Xylulose 5-phosphate (R01529, EC 5.1.3.1). Catalysed by ribulose-phosphate 3-epimerase: rpe_1 (HDIA_2212), rpe_2 (HDIA_3856).
(14) D-Ribulose 5-phosphate <=> D-Ribulose 1,5-bisphosphate. ATP + D-Ribulose 5-phosphate <=> ADP + D-Ribulose 1,5-bisphosphate (R01523, EC 2.7.1.19). Catalysed by phosphoribulokinase: prkA_1 (HDIA_2209), prkA_2 (HDIA_3864).

[Citrate cycle (TCA cycle, Krebs cycle) (module M00009, complete in this genome)]
(1) Acetyl-CoA + Oxaloacetate <=> Citrate. Citrate + CoA <=> Acetyl-CoA + H2O + Oxaloacetate (R00351, EC 2.3.3.1). Catalysed by citrate synthase: gltA_1 (HDIA_1409).
(2) Citrate <=> Isocitrate. Citrate <=> cis-Aconitate + H2O (R01325, EC 4.2.1.3). Catalysed by aconitate hydratase A / 2-methylisocitrate dehydratase: acnA (HDIA_4141). Then: Isocitrate <=> cis-Aconitate + H2O (R01900, EC 4.2.1.3). Catalysed by aconitate hydratase A / 2-methylisocitrate dehydratase: acnA. Alternatively: Citrate <=> Isocitrate (R01324, EC 4.2.1.3). Catalysed by aconitate hydratase A / 2-methylisocitrate dehydratase: acnA.
(3) Isocitrate <=> 2-Oxoglutarate. Isocitrate + NADP+ <=> Oxalosuccinate + NADPH + H+ (R01899, EC 1.1.1.42). Catalysed by isocitrate dehydrogenase: icd (HDIA_2649). Then: Oxalosuccinate <=> 2-Oxoglutarate + CO2 (R00268, EC 1.1.1.42). Catalysed by isocitrate dehydrogenase: icd. Alternatively: Isocitrate + NADP+ <=> 2-Oxoglutarate + CO2 + NADPH + H+ (R00267, EC 1.1.1.42). Catalysed by isocitrate dehydrogenase: icd.
(4) 2-Oxoglutarate + Enzyme N6-(lipoyl)lysine => [Dihydrolipoyllysine-residue succinyltransferase] S-succinyldihydrolipoyllysine. 2-Oxoglutarate + Thiamin diphosphate <=> 3-Carboxy-1-hydroxypropyl-ThPP + CO2 (R00621, EC 1.2.4.2). Catalysed by 2-oxoglutarate dehydrogenase E1 component: sucA (HDIA_4728). Then: 3-Carboxy-1-hydroxypropyl-ThPP + Enzyme N6-(lipoyl)lysine <=> [Dihydrolipoyllysine-residue succinyltransferase] S-succinyldihydrolipoyllysine + Thiamin diphosphate (R03316, EC 1.2.4.2). Catalysed by 2-oxoglutarate dehydrogenase E1 component: sucA. Alternatively: 2-Oxoglutarate + Enzyme N6-(lipoyl)lysine <=> [Dihydrolipoyllysine-residue succinyltransferase] S-succinyldihydrolipoyllysine + CO2 (R01700, EC 1.2.4.2). Catalysed by 2-oxoglutarate dehydrogenase E1 component: sucA.
(5) [Dihydrolipoyllysine-residue succinyltransferase] S-succinyldihydrolipoyllysine => Succinyl-CoA + Enzyme N6-(dihydrolipoyl)lysine. Succinyl-CoA + Enzyme N6-(dihydrolipoyl)lysine <=> CoA + [Dihydrolipoyllysine-residue succinyltransferase] S-succinyldihydrolipoyllysine (R02570, EC 2.3.1.61). Catalysed by 2-oxoglutarate dehydrogenase E2 component (dihydrolipoamide succinyltransferase): sucB (HDIA_4727).
(6) Enzyme N6-(dihydrolipoyl)lysine <=> Enzyme N6-(lipoyl)lysine. Enzyme N6-(dihydrolipoyl)lysine + NAD+ <=> Enzyme N6-(lipoyl)lysine + NADH + H+ (R07618, EC 1.8.1.4). Catalysed by dihydrolipoyl dehydrogenase: lpdC (HDIA_1541), lpd3 (HDIA_4725).
(7) Succinyl-CoA <=> Succinate. ATP + Succinate + CoA <=> ADP + Orthophosphate + Succinyl-CoA (R00405, EC 6.2.1.5). Catalysed by succinyl-CoA synthetase alpha subunit: sucD_3 (HDIA_4157), sucD_4 (HDIA_4729); succinyl-CoA synthetase beta subunit: sucC_2 (HDIA_4156), sucC_3 (HDIA_4730). Alternatively: Succinyl-CoA + Acetate <=> Acetyl-CoA + Succinate (R10343, EC 2.8.3.18). Catalysed by succinyl-CoA:acetate CoA-transferase: cat1 (HDIA_2399).
(8) Succinate <=> Fumarate. Quinone + Succinate <=> Hydroquinone + Fumarate (R02164, EC 1.3.5.1). Catalysed by succinate dehydrogenase flavoprotein subunit: sdhA (HDIA_0197); succinate dehydrogenase iron-sulfur subunit: sdhB (HDIA_0196); succinate dehydrogenase cytochrome b subunit: sdhC (HDIA_0199); succinate dehydrogenase membrane anchor subunit: HDIA_0198.
(9) Fumarate <=> (S)-Malate. (S)-Malate <=> Fumarate + H2O (R01082, EC 4.2.1.2). Catalysed by fumarate hydratase, class I: fumA (HDIA_1885); fumarate hydratase, class II: fumC (HDIA_0055).
(10) (S)-Malate <=> Oxaloacetate. (S)-Malate + NAD+ <=> Oxaloacetate + NADH + H+ (R00342, EC 1.1.1.37). Catalysed by malate dehydrogenase: mdh_2 (HDIA_4731).

[Tetrahydrofolate biosynthesis, GTP => THF (module M00126, complete in this genome)]
(1) GTP <=> Formamidopyrimidine nucleoside triphosphate. GTP + H2O <=> Formamidopyrimidine nucleoside triphosphate (R00428, EC 3.5.4.16). Catalysed by GTP cyclohydrolase IA: folE (HDIA_1895).
(2) Formamidopyrimidine nucleoside triphosphate <=> 2,5-Diaminopyrimidine nucleoside triphosphate. Formamidopyrimidine nucleoside triphosphate + H2O <=> 2,5-Diaminopyrimidine nucleoside triphosphate + Formate (R05046, EC 3.5.4.16). Catalysed by GTP cyclohydrolase IA: folE.
(3) 2,5-Diaminopyrimidine nucleoside triphosphate <=> 2,5-Diamino-6-(5'-triphosphoryl-3',4'-trihydroxy-2'-oxopentyl)-amino-4-oxopyrimidine (R05048, EC 3.5.4.16). Catalysed by GTP cyclohydrolase IA: folE.
(4) 2,5-Diamino-6-(5'-triphosphoryl-3',4'-trihydroxy-2'-oxopentyl)-amino-4-oxopyrimidine <=> 7,8-Dihydroneopterin 3'-triphosphate. 7,8-Dihydroneopterin 3'-triphosphate + H2O <=> 2,5-Diamino-6-(5'-triphosphoryl-3',4'-trihydroxy-2'-oxopentyl)-amino-4-oxopyrimidine (R04639, EC 3.5.4.16). Catalysed by GTP cyclohydrolase IA: folE.
(5) 7,8-Dihydroneopterin 3'-triphosphate <=> Dihydroneopterin phosphate. Reaction R04638. No gene is listed for this step.
(6) Dihydroneopterin phosphate <=> 7,8-Dihydroneopterin. Reaction R04621. No gene is listed for this step.
* Alternative to steps 5-6: 7,8-Dihydroneopterin 3'-triphosphate <=> 7,8-Dihydroneopterin. 7,8-Dihydroneopterin 3'-triphosphate + 3 H2O <=> 7,8-Dihydroneopterin + 3 Orthophosphate (R04620, EC 3.1.3.1). Catalysed by alkaline phosphatase: phoA (HDIA_1923); alkaline phosphatase D: phoD (HDIA_3789), precursor.
(7) 7,8-Dihydroneopterin <=> 6-(Hydroxymethyl)-7,8-dihydropterin. 7,8-Dihydroneopterin <=> Glycolaldehyde + 6-(Hydroxymethyl)-7,8-dihydropterin (R03504, EC 4.1.2.25). Catalysed by 7,8-dihydroneopterin aldolase/epimerase/oxygenase: folB (HDIA_2300).
(8) 6-(Hydroxymethyl)-7,8-dihydropterin <=> 6-Hydroxymethyl-7,8-dihydropterin diphosphate. ATP + 6-(Hydroxymethyl)-7,8-dihydropterin <=> AMP + 6-Hydroxymethyl-7,8-dihydropterin diphosphate (R03503, EC 2.7.6.3). Catalysed by 2-amino-4-hydroxy-6-hydroxymethyldihydropteridine diphosphokinase: folK (HDIA_2299).
(9) From the product of step 7: 6-(Hydroxymethyl)-7,8-dihydropterin <=> Dihydropteroate. 6-(Hydroxymethyl)-7,8-dihydropterin + 4-Aminobenzoate <=> Dihydropteroate + H2O (R03066, EC 2.5.1.15). Catalysed by dihydropteroate synthase: folP (HDIA_2301).
(10) From the product of step 8: 6-Hydroxymethyl-7,8-dihydropterin diphosphate <=> Dihydropteroate. 6-Hydroxymethyl-7,8-dihydropterin diphosphate + 4-Aminobenzoate <=> Diphosphate + Dihydropteroate (R03067, EC 2.5.1.15). Catalysed by dihydropteroate synthase: folP.
(11) Dihydropteroate <=> Dihydrofolate. ATP + Dihydropteroate + L-Glutamate <=> ADP + Orthophosphate + Dihydrofolate (R02237, EC 6.3.2.12, 6.3.2.17). Catalysed by dihydrofolate synthase / folylpolyglutamate synthase: fgs (HDIA_4587).
(12) Dihydrofolate <=> Tetrahydrofolate. Tetrahydrofolate + NAD+ <=> Dihydrofolate + NADH + H+ (R00936, EC 1.5.1.3). Catalysed by dihydrofolate reductase: dhfrIII (HDIA_2877). Alternatively: Tetrahydrofolate + NADP+ <=> Dihydrofolate + NADPH + H+ (R00939, EC 1.5.1.3). Catalysed by dihydrofolate reductase: dhfrIII.

[Valine/isoleucine biosynthesis, pyruvate => valine / 2-oxobutanoate => isoleucine (module M00019, complete in this genome)]
(1) Pyruvate <=> (S)-2-Acetolactate. (S)-2-Acetolactate + CO2 <=> 2 Pyruvate (R00226, EC 2.2.1.6). Catalysed by acetolactate synthase I/II/III large subunit: gcl (HDIA_0343), ilvG_2 (HDIA_0962), ilvG_3 (HDIA_3099), HDIA_4237, ilvI2 (HDIA_4420); acetolactate synthase I/III small subunit: ilvH (HDIA_4421).
(2) (S)-2-Acetolactate <=> 3-Hydroxy-3-methyl-2-oxobutanoic acid (R05071, EC 1.1.1.86). Catalysed by ketol-acid reductoisomerase: ilvC (HDIA_2855).
(3) 3-Hydroxy-3-methyl-2-oxobutanoic acid => (R)-2,3-Dihydroxy-3-methylbutanoate. (R)-2,3-Dihydroxy-3-methylbutanoate + NADP+ <=> 3-Hydroxy-3-methyl-2-oxobutanoic acid + NADPH + H+ (R04440, EC 1.1.1.86). Catalysed by ketol-acid reductoisomerase: ilvC.
* Alternative to steps 2-3: (S)-2-Acetolactate => (R)-2,3-Dihydroxy-3-methylbutanoate. (R)-2,3-Dihydroxy-3-methylbutanoate + NADP+ <=> (S)-2-Acetolactate + NADPH + H+ (R04439, EC 1.1.1.86). Catalysed by ketol-acid reductoisomerase: ilvC.
(4) (R)-2,3-Dihydroxy-3-methylbutanoate <=> 3-Methyl-2-oxobutanoic acid. (R)-2,3-Dihydroxy-3-methylbutanoate <=> 3-Methyl-2-oxobutanoic acid + H2O (R04441, EC 4.2.1.9). Catalysed by dihydroxy-acid dehydratase: ilvD (HDIA_3708).
(5) 3-Methyl-2-oxobutanoic acid <=> L-Valine. L-Valine + 2-Oxoglutarate <=> 3-Methyl-2-oxobutanoic acid + L-Glutamate (R01214, EC 2.6.1.42). Catalysed by branched-chain amino acid aminotransferase: ilvE_1 (HDIA_1305), dat_1 (HDIA_2357), ilvE_2 (HDIA_2503), ilvE_3 (HDIA_3510).
(6) New starting compound: 2-Oxobutanoate <=> (S)-2-Aceto-2-hydroxybutanoate. Pyruvate + 2-Oxobutanoate <=> (S)-2-Aceto-2-hydroxybutanoate + CO2 (R08648, EC 2.2.1.6). Catalysed by acetolactate synthase I/II/III large subunit: gcl, ilvG_2, ilvG_3, HDIA_4237, ilvI2; acetolactate synthase I/III small subunit: ilvH.
(7) (S)-2-Aceto-2-hydroxybutanoate <=> (R)-3-Hydroxy-3-methyl-2-oxopentanoate (R05069, EC 1.1.1.86). Catalysed by ketol-acid reductoisomerase: ilvC.
(8) (R)-3-Hydroxy-3-methyl-2-oxopentanoate => (R)-2,3-Dihydroxy-3-methylpentanoate. (R)-2,3-Dihydroxy-3-methylpentanoate + NADP+ <=> (R)-3-Hydroxy-3-methyl-2-oxopentanoate + NADPH + H+ (R05068, EC 1.1.1.86). Catalysed by ketol-acid reductoisomerase: ilvC.
(9) (R)-2,3-Dihydroxy-3-methylpentanoate <=> (S)-3-Methyl-2-oxopentanoic acid. (R)-2,3-Dihydroxy-3-methylpentanoate <=> (S)-3-Methyl-2-oxopentanoic acid + H2O (R05070, EC 4.2.1.9). Catalysed by dihydroxy-acid dehydratase: ilvD.
(10) (S)-3-Methyl-2-oxopentanoic acid <=> L-Isoleucine. L-Isoleucine + 2-Oxoglutarate <=> (S)-3-Methyl-2-oxopentanoic acid + L-Glutamate (R02199, EC 2.6.1.42). Catalysed by branched-chain amino acid aminotransferase: ilvE_1, dat_1, ilvE_2, ilvE_3.

[De novo purine biosynthesis, PRPP + glutamine => IMP (module M00048, complete in this genome)]
(1) 5-Phospho-alpha-D-ribose 1-diphosphate + L-Glutamine <=> 5-Phosphoribosylamine. 5-Phosphoribosylamine + Diphosphate + L-Glutamate <=> L-Glutamine + 5-Phospho-alpha-D-ribose 1-diphosphate + H2O (R01072, EC 2.4.2.14). Catalysed by amidophosphoribosyltransferase: purF (HDIA_1804).
(2) 5-Phosphoribosylamine <=> 5'-Phosphoribosylglycinamide. ATP + 5-Phosphoribosylamine + Glycine <=> ADP + Orthophosphate + 5'-Phosphoribosylglycinamide (R04144, EC 6.3.4.13). Catalysed by phosphoribosylamine---glycine ligase: purD (HDIA_1097).
(3) 5'-Phosphoribosylglycinamide <=> 5'-Phosphoribosyl-N-formylglycinamide. 10-Formyltetrahydrofolate + 5'-Phosphoribosylglycinamide <=> Tetrahydrofolate + 5'-Phosphoribosyl-N-formylglycinamide (R04325, EC 2.1.2.2). Catalysed by phosphoribosylglycinamide formyltransferase 1: purN (HDIA_2783).
(4) 5'-Phosphoribosyl-N-formylglycinamide <=> 2-(Formamido)-N1-(5'-phosphoribosyl)acetamidine. ATP + 5'-Phosphoribosyl-N-formylglycinamide + L-Glutamine + H2O <=> ADP + Orthophosphate + 2-(Formamido)-N1-(5'-phosphoribosyl)acetamidine + L-Glutamate (R04463, EC 6.3.5.3). Catalysed by phosphoribosylformylglycinamidine synthase subunit PurS: HDIA_2581; phosphoribosylformylglycinamidine synthase subunit PurQ / glutaminase: purQ (HDIA_2582); phosphoribosylformylglycinamidine synthase subunit PurL: purL_1 (HDIA_2646).
(5) 2-(Formamido)-N1-(5'-phosphoribosyl)acetamidine <=> Aminoimidazole ribotide. ATP + 2-(Formamido)-N1-(5'-phosphoribosyl)acetamidine <=> ADP + Orthophosphate + Aminoimidazole ribotide (R04208, EC 6.3.3.1). Catalysed by phosphoribosylformylglycinamidine cyclo-ligase: purM (HDIA_2782).
(6) Aminoimidazole ribotide <=> 5-Carboxyamino-1-(5-phospho-D-ribosyl)imidazole. ATP + Aminoimidazole ribotide + HCO3- <=> ADP + Orthophosphate + 5-Carboxyamino-1-(5-phospho-D-ribosyl)imidazole (R07404, EC 6.3.4.18). Catalysed by 5-(carboxyamino)imidazole ribonucleotide synthase: purK (HDIA_3667).
(7) 5-Carboxyamino-1-(5-phospho-D-ribosyl)imidazole <=> 1-(5-Phospho-D-ribosyl)-5-amino-4-imidazolecarboxylate (R07405, EC 5.4.99.18). Catalysed by 5-(carboxyamino)imidazole ribonucleotide mutase: purE (HDIA_3666).
(8) 1-(5-Phospho-D-ribosyl)-5-amino-4-imidazolecarboxylate <=> 1-(5'-Phosphoribosyl)-5-amino-4-(N-succinocarboxamide)-imidazole. ATP + 1-(5-Phospho-D-ribosyl)-5-amino-4-imidazolecarboxylate + L-Aspartate <=> ADP + Orthophosphate + 1-(5'-Phosphoribosyl)-5-amino-4-(N-succinocarboxamide)-imidazole (R04591, EC 6.3.2.6). Catalysed by phosphoribosylaminoimidazole-succinocarboxamide synthase: purC (HDIA_2580).
(9) 1-(5'-Phosphoribosyl)-5-amino-4-(N-succinocarboxamide)-imidazole <=> 1-(5'-Phosphoribosyl)-5-amino-4-imidazolecarboxamide. 1-(5'-Phosphoribosyl)-5-amino-4-(N-succinocarboxamide)-imidazole <=> Fumarate + 1-(5'-Phosphoribosyl)-5-amino-4-imidazolecarboxamide (R04559, EC 4.3.2.2). Catalysed by adenylosuccinate lyase: purB (HDIA_2576).
(10) 1-(5'-Phosphoribosyl)-5-amino-4-imidazolecarboxamide <=> 1-(5'-Phosphoribosyl)-5-formamido-4-imidazolecarboxamide. 10-Formyltetrahydrofolate + 1-(5'-Phosphoribosyl)-5-amino-4-imidazolecarboxamide <=> Tetrahydrofolate + 1-(5'-Phosphoribosyl)-5-formamido-4-imidazolecarboxamide (R04560, EC 2.1.2.3). Catalysed by phosphoribosylaminoimidazolecarboxamide formyltransferase / IMP cyclohydrolase: purH (HDIA_0291).
(11) 1-(5'-Phosphoribosyl)-5-formamido-4-imidazolecarboxamide <=> IMP. IMP + H2O <=> 1-(5'-Phosphoribosyl)-5-formamido-4-imidazolecarboxamide (R01127, EC 3.5.4.10). Catalysed by phosphoribosylaminoimidazolecarboxamide formyltransferase / IMP cyclohydrolase: purH.

[Histidine biosynthesis, PRPP => histidine (module M00026, complete in this genome)]
(1) 5-Phospho-alpha-D-ribose 1-diphosphate <=> 1-(5-Phospho-D-ribosyl)-ATP. 1-(5-Phospho-D-ribosyl)-ATP + Diphosphate <=> ATP + 5-Phospho-alpha-D-ribose 1-diphosphate (R01071, EC 2.4.2.17). Catalysed by ATP phosphoribosyltransferase: hisG (HDIA_1065); ATP phosphoribosyltransferase regulatory subunit: hisZ (HDIA_1066).
(2) 1-(5-Phospho-D-ribosyl)-ATP <=> Phosphoribosyl-AMP. 1-(5-Phospho-D-ribosyl)-ATP + H2O <=> Phosphoribosyl-AMP + Diphosphate (R04035, EC 3.6.1.31). Catalysed by phosphoribosyl-ATP pyrophosphohydrolase: hisE (HDIA_0177).
(3) Phosphoribosyl-AMP <=> 5-(5-Phospho-D-ribosylaminoformimino)-1-(5-phosphoribosyl)-imidazole-4-carboxamide. Phosphoribosyl-AMP + H2O <=> 5-(5-Phospho-D-ribosylaminoformimino)-1-(5-phosphoribosyl)-imidazole-4-carboxamide (R04037, EC 3.5.4.19). Catalysed by phosphoribosyl-AMP cyclohydrolase: HDIA_1894.
(4) 5-(5-Phospho-D-ribosylaminoformimino)-1-(5-phosphoribosyl)-imidazole-4-carboxamide <=> N-(5'-Phospho-D-1'-ribulosylformimino)-5-amino-1-(5''-phospho-D-ribosyl)-4-imidazolecarboxamide (R04640, EC 5.3.1.16). Catalysed by phosphoribosylformimino-5-aminoimidazole carboxamide ribotide isomerase: hisA (HDIA_0173), HDIA_2316.
